# De Novo Triacylglycerol Biosynthesis TG(14:1(9Z)/20:0/14:1(9Z)) (SMP0154188)

Organism: Bos taurus
Category: Metabolite Pathway / Metabolic
Propagated by homology from SMP0020719

## Description
A triglyceride (TG, triacylglycerol, TAG, or triacylglyceride) is an ester derived from glycerol and three fatty acids. Triglycerides are the main constituents of body fat in humans and other animals, as well as vegetable fat. They are also present in the blood to enable the bidirectional transference of adipose fat and blood glucose from the liver, and are a major component of human skin oils. (Wikipedia) De novo biosynthesis of triglycerides is also known as the phosphatidic acid pathway, and it is mainly associated with the liver and adipose tissue. All membrane-localized enzymes are coloured dark green in the image. First, dihydroxyacetone phosphate (or glycerone phosphate) from glycolysis is used by the cytosolic enzyme glycerol-3-phosphate dehydrogenase [NAD(+)] to synthesize sn-glycerol 3-phosphate. Second, the mitochondrial outer membrane enzyme glycerol-3-phosphate acyltransferase esterifies an acyl-group to the sn-1 position of sn-glycerol 3-phosphate to form 1-acyl-sn-glycerol 3-phosphate (lysophosphatidic acid or LPA). The next three steps are localized to the endoplasmic reticulum membrane. The enzyme 1-acyl-sn-glycerol-3-phosphate acyltransferase converts LPA into phosphatidic acid (1,2-diacyl-sn-glycerol 3-phosphate) by esterifying an acyl-group to the sn-2 position of the glycerol backbone. Next, magnesium-dependent phosphatidate phosphatase catalyzes the conversion of phosphatidic acid into diacylglycerol. Last, the enzyme diacylglycerol O-acyltransferase synthesizes triacylglycerol from diacylglycerol and a fatty acyl-CoA.

## Reactions among these elements
1. Dihydroxyacetone phosphate + NADH => Glycerol 3-phosphate + NAD; catalyst: Glycerol-3-phosphate dehydrogenase [NAD(+)], cytoplasmic (GPD1)
2. Myristoleoyl-CoA + Glycerol 3-phosphate => Coenzyme A + LysoPA(14:1(9Z)/0:0); catalyst: Glycerol-3-phosphate acyltransferase (GNPAT)
3. LysoPA(14:1(9Z)/0:0) + Eicosanoyl-CoA => Coenzyme A + PA(14:1(9Z)/20:0); catalyst: 1-Acyl-sn-glycerol-3-phosphate acyltransferase (AGPAT1)
4. PA(14:1(9Z)/20:0) + Water => DG(14:1(9Z)/20:0/0:0) + Phosphate; catalyst: Phosphatidate phosphatase
5. DG(14:1(9Z)/20:0/0:0) + Myristoleoyl-CoA => TG(14:1(9Z)/20:0/14:1(9Z)) + Coenzyme A; catalyst: Diacylglycerol O-acyltransferase

## Proteins
Glycerol-3-phosphate dehydrogenase [NAD(+)], cytoplasmic (GPD1, Q5EA88)

## Metabolites
Coenzyme A; DG(14:1(9Z)/20:0/0:0); Dihydroxyacetone phosphate; Eicosanoyl-CoA; Glycerol 3-phosphate; Hydrogen Ion; LysoPA(14:1(9Z)/0:0); Myristoleoyl-CoA; NAD; NADH; PA(14:1(9Z)/20:0); Phosphate; TG(14:1(9Z)/20:0/14:1(9Z)); Water

## References
PMID 16305752, PMID 16276094, PMID 11860120, PMID 19393038, PMID 11827942, PMID 12077321